A KEGG organism pathway
Organism: Nocardioides sp. Arc9.136 (Prokaryotes > Bacteria > Actinomycetota > Nocardioides)
Derived from the reference map by orthology, which does not show that the pathway is active here.
Only part of this genome's gene assignments is listed here.

## Reactions
- Dolichyl phosphate D-mannose + [Protein]-L-serine <=> Dolichyl phosphate + G13027 (R07620, EC 2.4.1.109). Catalysed by dolichyl-phosphate-mannose-protein mannosyltransferase: OSR43_03705.

This pathway is Other types of O-glycan biosynthesis - Nocardioides sp. Arc9.136.
KEGG pathway nocr00514
Class: Metabolism > Glycan biosynthesis and metabolism
